AGORA2 Escherichia coli O145 H28 str 4865 96: Aminosugar metabolism
Organism: Escherichia coli O145 H28 str 4865 96
15 reactions and 16 genes.

1. UDP-N-Acetylglucosamine Diphosphorylase (UAGDP), EC 2.7.7.23
   N-Acetyl-D-glucosamine 1-phosphate + H+ + UTP → Diphosphate + UDP-N-acetyl-alpha-D-glucosamine(2-)  (cytosol)
   Genes: 1078035.3.4583_5_4.peg

2. UDP-N-acetylglucosamine 2-epimerase (UAG2E), EC 5.1.3.14
   UDP-N-acetyl-alpha-D-glucosamine(2-) ⇌ UDP-N-acetyl-D-mannosamine  (cytosol)
   Genes: DC23_RS11435 or DC23_RS11480 or DC23_RS05495

3. UDP-N-acetyl-D-mannosamine oxidoreductase (UACMAMO), EC 1.1.1.336
   H2O + 2 NAD+ + UDP-N-acetyl-D-mannosamine → 3 H+ + 2 NADH + UDP-N-acetyl-D-mannosaminouronate  (cytosol)
   Genes: DC23_RS05500

4. UDP-N-acetyl-D-glucosamine 2-epimerase (Hydrolysis) (UAG2EMA), EC 3.2.1.183, 5.1.3.14, 5.1.3.7
   H2O + UDP-N-acetyl-alpha-D-glucosamine(2-) ⇌ N-acetyl-D-mannosamine + H+ + UDP  (cytosol)
   Genes: DC23_RS05495 or DC23_RS11435 or DC23_RS11480

5. N-acetylneuraminate synthase (ACNAMS), EC 2.5.1.56, 4.1.3.19
   N-acetyl-D-mannosamine + H2O + Phosphoenolpyruvate → N-acetylneuraminate + phosphate  (cytosol)
   Genes: DC23_RS11425

6. N-Acetylneuraminate lyase (ACNML), EC 4.1.3.3
   N-acetylneuraminate → N-acetyl-D-mannosamine + Pyruvate  (cytosol)
   Genes: DC23_RS21625

7. N-Acetyl-D-Mannosamine Kinase (AMANK), EC 2.7.1.60
   N-acetyl-D-mannosamine + ATP → N-acetyl-D-mannosamine 6-phosphate(2-) + ADP + H+  (cytosol)
   Genes: DC23_RS21640

8. N-acetylmannosamine 6-phosphate epimerase (AMANAPEr), EC 5.1.3.9
   N-acetyl-D-mannosamine 6-phosphate(2-) ⇌ N-acetyl-D-glucosamine 6-phosphate(2-)  (cytosol)
   Genes: DC23_RS21635

9. N-Acetylglucosamine-6-Phosphate Deacetylase (AGDC), EC 3.5.1.25
   N-acetyl-D-glucosamine 6-phosphate(2-) + H2O → Acetate + D-Glucosamine 6-phosphate  (cytosol)
   Genes: DC23_RS03555

10. Glucosamine-6-Phosphate Deaminase (G6PDA), EC 3.5.99.6
   D-Glucosamine 6-phosphate + H2O → D-Fructose 6-phosphate + Ammonium  (cytosol)
   Genes: DC23_RS03550

11. Glutamine-Fructose-6-Phosphate Transaminase (GF6PTA), EC 2.6.1.16
   D-Fructose 6-phosphate + L-glutamine → D-Glucosamine 6-phosphate + L-glutamate  (cytosol)
   Genes: 1078035.3.4582.peg

12. CMP Sialic Acid Synthase (CMPSAS), EC 2.7.7.43
   N-acetylneuraminate + CTP → CMP-N-acetyl-beta-neuraminate(2-) + Diphosphate  (cytosol)
   Genes: DC23_RS11430

13. UDP-N-Acetylglucosamine 4-Epimerase (UAG4E), EC 5.1.3.7
   UDP-N-acetyl-alpha-D-glucosamine(2-) ⇌ UDP-N-acetyl-D-galactosamine(2-)  (cytosol)
   Genes: DC23_RS03170 or DC23_RS03170

14. UDP-N-acetylglucosamine acyltransferase (UAGAAT), EC 2.3.1.129
   (R)-3-Hydroxytetradecanoyl-[acyl-carrier protein] + UDP-N-acetyl-alpha-D-glucosamine(2-) ⇌ acyl carrier protein + UDP-3-O-(3-hydroxytetradecanoyl)-N-acetylglucosamine  (cytosol)
   Genes: DC23_RS20435

15. UDP-N-acetylglucosamine 1-carboxyvinyltransferase (EC 2.5.1.7) (UAGCVT_r)
   Phosphoenolpyruvate + UDP-N-acetyl-alpha-D-glucosamine(2-) ⇌ phosphate + UDP-N-acetyl-3-O-(1-carboxyvinyl)-D-glucosamine  (cytosol)
   Genes: DC23_RS21775

Genes: DC23_RS11425, DC23_RS21625, DC23_RS03555, DC23_RS21635, DC23_RS21640, DC23_RS11430, DC23_RS03550, 1078035.3.4582.peg, DC23_RS05500, DC23_RS11435, DC23_RS11480, DC23_RS05495, DC23_RS03170, DC23_RS20435, DC23_RS21775, 1078035.3.4583_5_4.peg